One subsystem of Path2Models BMID000000141938, a genome-scale metabolic model of Parvibaculum lavamentivorans (strain DS-1 / DSM 13023 / NCIMB 13966): 2 reactions and 2 genes.
The model assigns no subsystems; reactions are grouped by the KEGG pathway of their KEGG reaction, so a group may be only a fragment of its pathway. Arrows are two-way because the pipeline did not curate directions.

- H2O + penicillin <-> penicilloic acid in the intracellular. Penicillin hydrolase (EC 3.5.2.6), encoded by Plav_3016.
- H2O + (7R)-7-(4-carboxylatobutanamido)cephalosporanate <-> glutarate(2-) + (7R)-7-aminocephalosporanate in the intracellular. (7R)-7-(4-carboxybutanamido)cephalosporanate amidohydrolase (EC 3.5.1.93), encoded by MetaCyc_GHQA_949_MONOMER.

Subsystem: Penicillin and cephalosporin biosynthesis